One subsystem of ModelinRefCondition_adcobhex_c (bgoli/cbmpy-dev), a genome-scale metabolic model of an organism or community that the file does not name: 34 reactions.
The model file names no subsystems; reactions are grouped by the subsystem or pathway that their identifiers have in BiGG, VMH, KEGG or MetaCyc, so a group may be only a fragment of its pathway.

1. L-hydroxyproline reductase (NADP), EC 1.5.1.12, 1.5.1.2
   2 H+ + NADPH + L-1-Pyrroline-3-hydroxy-5-carboxylate ⇌ NADP+ + trans-4-Hydroxy-L-proline  (cytosol)

2. L-hydroxyproline reductase (NAD), EC 1.5.1.12, 1.5.1.2
   2 H+ + NADH + L-1-Pyrroline-3-hydroxy-5-carboxylate ⇌ NAD+ + trans-4-Hydroxy-L-proline  (cytosol)

3. L-Proline,2-oxoglutarate:oxygen oxidoreductase (4-hydroxylating) (ER), EC 1.14.11, 1.14.11.2
   O2 + L-Proline + 2-Oxoglutarate ⇌ Succinate + CO2 + trans-4-Hydroxy-L-proline  (cytosol)

4. Carbamate kinase
   ATP + CO2 + Ammonium → ADP + 2 H+ + Carbamoyl phosphate  (cytosol)

5. ornithine carbamoyltransferase, EC 2.1.3.3
   Carbamoyl phosphate + Ornithine ⇌ H+ + Phosphate + L-Citrulline  (cytosol)

6. argininosuccinate synthase, EC 6.3.4.5
   ATP + L-Aspartate + L-Citrulline → H+ + Diphosphate + AMP + N(omega)-(L-Arginino)succinate  (cytosol)

7. argininosuccinate lyase, EC 4.3.2.1
   N(omega)-(L-Arginino)succinate ⇌ Fumarate + L-Arginine  (cytosol)

8. arginine decarboxylase, EC 4.1.1.19
   H+ + L-Arginine → CO2 + Agmatine  (cytosol)

9. agmatinase, EC 3.5.3.11
   H2O + Agmatine → Putrescine + Urea  (cytosol)

10. spermidine synthase, EC 2.5.1.16
   Putrescine + S-Adenosylmethioninamine → H+ + 5-Methylthioadenosine + Spermidine  (cytosol)

11. 5'-methylthioadenosine phosphorylase, EC 2.4.2.28
   Phosphate + 5-Methylthioadenosine → Adenine + 5-Methylthio-5-deoxy-D-ribose 1-phosphate  (cytosol)

12. 5-methylthioribose-1-phosphate isomerase, EC 5.3.1.23
   5-Methylthio-5-deoxy-D-ribose 1-phosphate → 5-Methylthio-5-deoxy-D-ribulose 1-phosphate  (cytosol)

13. amidase, EC 3.5.1.4
   H2O + 4-Guanidinobutanamide → Ammonium + 4-Guanidinobutanoate  (cytosol)

14. 4 Guanidinobutanoate, EC 1.2.1.54
   4-Guanidinobutanal + NAD+ + H2O ⇌ 4-Guanidinobutanoate + NADH + H+  (cytosol)

15. 4-Guanidinobutanoate amidinohydrolase, EC 3.5.3.7
   4-Guanidinobutanoate + H2O → 4-Aminobutanoate + Urea  (cytosol)

16. 4-aminobutyrate transaminase, EC 2.6.1.19
   4-Aminobutanoate + 2-Oxoglutarate → L-Glutamate + Succinic semialdehyde  (cytosol)

17. N-acetylglutamate synthase, EC 2.3.1.1
   Acetyl-CoA + L-Glutamate → H+ + N-Acetyl-L-glutamate + CoA  (cytosol)

18. acetylglutamate kinase, EC 2.7.2.8
   ATP + N-Acetyl-L-glutamate → ADP + N-Acetyl-L-glutamyl 5-phosphate  (cytosol)

19. N-acetyl-g-glutamyl-phosphate reductase, EC 1.2.1.38
   NADP+ + Phosphate + N-Acetyl-L-glutamate 5-semialdehyde ⇌ H+ + NADPH + N-Acetyl-L-glutamyl 5-phosphate  (cytosol)

20. acetylornithine transaminase, EC 2.6.1.11
   N2-Acetyl-L-ornithine + 2-Oxoglutarate ⇌ L-Glutamate + N-Acetyl-L-glutamate 5-semialdehyde  (cytosol)

21. glutamate 5-kinase, EC 2.7.2.11
   ATP + L-Glutamate → ADP + L-Glutamate 5-phosphate  (cytosol)

22. glutamate-5-semialdehyde dehydrogenase, EC 1.2.1.41
   H+ + NADPH + L-Glutamate 5-phosphate → NADP+ + Phosphate + L-Glutamate 5-semialdehyde  (cytosol)

23. L-glutamate 5-semialdehyde dehydratase (spontaneous)
   L-Glutamate 5-semialdehyde → H+ + H2O + 1-Pyrroline-5-carboxylate  (cytosol)

24. pyrroline-5-carboxylate reductase(nadph), EC 1.5.1.2
   2 H+ + NADPH + 1-Pyrroline-5-carboxylate → NADP+ + L-Proline  (cytosol)

25. Proline dehydrogenase, EC 1.5.-.-, 1.5.99.8
   FAD [cytosol] + L-Proline [cytosol] → H+ [cytosol] + FADH2 [extracellular space] + 1-Pyrroline-5-carboxylate [cytosol]

26. 1-pyrroline-5-carboxylate dehydrogenase, EC 1.2.1.88, 1.5.1.12
   NAD+ + 2 H2O + 1-Pyrroline-5-carboxylate → H+ + NADH + L-Glutamate  (cytosol)

27. pyrroline-5-carboxylate reductase(nadh), EC 1.5.1.2, 1.5.99.8
   2 H+ + NADH + 1-Pyrroline-5-carboxylate → NAD+ + L-Proline  (cytosol)

28. N4-Acetylaminobutanal_NAD+ oxidoreductase, EC 1.2.1.3
   NAD+ + H2O + N4-Acetylaminobutanal → 2 H+ + NADH + 4-Acetamidobutanoate  (cytosol)

29. ornithine transaminase, EC 2.6.1.13
   2-Oxoglutarate + Ornithine → L-Glutamate + L-Glutamate 5-semialdehyde  (cytosol)

30. Aminobutyraldehyde dehydrogenase, EC 1.2.1.-, 1.2.1.19, 1.2.1.3
   NAD+ + H2O + 4-Aminobutanal → 2 H+ + NADH + 4-Aminobutanoate  (cytosol)

31. adenosylmethionine decarboxylase, EC 4.1.1.50
   H+ + S-Adenosyl-L-methionine → CO2 + S-Adenosylmethioninamine  (cytosol)

32. carbamoyl-phosphate synthase (glutamine-hydrolysing), EC 6.3.5.5
   2 ATP + H2O + Bicarbonate + L-Glutamine → 2 ADP + 2 H+ + Phosphate + L-Glutamate + Carbamoyl phosphate  (cytosol)

33. L-1-pyrroline-3-hydroxy-5-carboxylate dehydrogenase, EC 1.2.1.88, 1.5.1, 1.5.1.12
   NAD+ + 2 H2O + L-1-Pyrroline-3-hydroxy-5-carboxylate → H+ + NADH + L-erythro-4-Hydroxyglutamate  (cytosol)

34. L-erythro-4-Hydroxyglutamate_2-oxoglutarate aminotransferase, EC 2.6.1.23
   2-Oxoglutarate + L-erythro-4-Hydroxyglutamate → L-Glutamate + 4-Hydroxy-2-oxoglutarate  (cytosol)

Subsystem: Arginine and proline metabolism